Purine catabolism in Rahnella aquatilis DLL7529
Subsystem of AGORA2 Rahnella aquatilis DLL7529, a genome-scale metabolic model of Rahnella aquatilis DLL7529, version 2.01. It holds 13 reactions and 11 genes.

reaction | equation | compartment | EC | gene rule | PMID
5AIZCDC: 5aizc decarboxylase | 5-amino-1-(5-phospho-D-ribosyl)imidazole-4-carboxylate + proton => 5-amino-1-(5-phospho-D-ribosyl)imidazole + Carbon dioxide | cytosol | 4.1.1.21 | (C2125_RS01520 and C2125_RS01525) or C2125_RS01525 or C2125_RS01520 | -
ADNUC: adenosine hydrolase | Adenosine + Water => Adenine + D-ribose | cytosol | 3.2.2.8 | C2125_RS00505 or C2125_RS04715 or C2125_RS04720 | -
PUNP2: Purine-Nucleoside Phosphorylase (Deoxyadenosine) | 2-deoxyadenosine + hydrogenphosphate <=> 2-Deoxy-D-ribose 1-phosphate + Adenine | cytosol | 2.4.2.1 | C2125_RS02955 | -
PUNP4: Purine-Nucleoside Phosphorylase (Deoxyguanosine) | Deoxyguanosine + hydrogenphosphate <=> 2-Deoxy-D-ribose 1-phosphate + Guanine | cytosol | 2.4.2.1, 2.4.2.4 | C2125_RS02955 | -
PUNP6: Purine-Nucleoside Phosphorylase (Deoxyinosine) | Deoxyinosine + hydrogenphosphate <=> 2-Deoxy-D-ribose 1-phosphate + Hypoxanthine | cytosol | 2.4.2.1, 2.4.2.4 | C2125_RS02955 | -
PUNP5: Purine-Nucleoside Phosphorylase (Inosine) | Inosine + hydrogenphosphate <=> Hypoxanthine + alpha-D-Ribose 1-phosphate | cytosol | 2.4.2.1, 2.4.2.15 | C2125_RS02955 | -
PUNP3: Purine-Nucleoside Phosphorylase (Guanosine) | Guanosine + hydrogenphosphate <=> Guanine + alpha-D-Ribose 1-phosphate | cytosol | 2.4.2.1, 2.4.2.15 | C2125_RS02955 | -
GUAD: Guanine Deaminase | Guanine + Water + proton => Ammonium + Xanthine | cytosol | 3.5.4.3 | C2125_RS08560 | -
XPPTr: Xanthine phosphoribosyltransferase, reversible | Diphosphate + Xanthosine 5-phosphate <=> 5-Phospho-alpha-D-ribose 1-diphosphate + Xanthine | cytosol | 2.4.2.22, 2.4.2.8 | C2125_RS03725 or C2125_RS14930 | -
r0502: Xanthine:NAD+ Oxidoreductase | Water + Nicotinamide adenine dinucleotide + Xanthine => proton + Nicotinamide adenine dinucleotide - reduced + Urate | cytosol | 1.17.1.4 | C2125_RS15015 | -
URAOX: urate[c]:oxygen oxidoreductase | Water + O2 + Urate => 5-Hydroxyisourate + Hydrogen peroxide | cytosol | 1.7.3.3 | C2125_RS14810 | -
RE3352C | 5-Hydroxyisourate + Water <=> Allantoin + Carbon dioxide | cytosol | - | - | -
ALLTNRS: R06605 (unclear reaction, KEGG) | 5-Hydroxy-2-oxo-4-ureido-2,5-dihydro-1H-imidazole-5-carboxylate + proton => (R)-Allantoin + Carbon dioxide | cytosol | - | - | -